Biosynthesis of various other secondary metabolites - Yersinia pseudotuberculosis MD67
KEGG pathway ypu00997
Organism: Yersinia pseudotuberculosis MD67 (Prokaryotes > Bacteria > Enterobacteria > Yersinia)
Genes are placed on KEGG's reference pathway by orthology. The organism may not use every step.
Class: Metabolism > Biosynthesis of other secondary metabolites

Reactions:
  L-Lysine => N6-Hydroxy-L-lysine. L-Lysine + Oxygen + NADPH + H+ <=> N6-Hydroxy-L-lysine + NADP+ + H2O (R00448, EC 1.14.13.59). Catalysed by lysine N6-hydroxylase: iucD (BZ21_2546).
  N6-Hydroxy-L-lysine => N6-Acetyl-N6-hydroxy-L-lysine. Acetyl-CoA + N6-Hydroxy-L-lysine <=> CoA + N6-Acetyl-N6-hydroxy-L-lysine (R03168, EC 2.3.1.102). Catalysed by acetyl CoA:N6-hydroxylysine acetyl transferase: BZ21_2544.
  N6-Acetyl-N6-hydroxy-L-lysine => N2-Citryl-N6-acetyl-N6-hydroxy-L-lysine. Citrate + N6-Acetyl-N6-hydroxy-L-lysine + ATP <=> N2-Citryl-N6-acetyl-N6-hydroxy-L-lysine + AMP + Diphosphate (R10090, EC 6.3.2.38). Catalysed by N2-citryl-N6-acetyl-N6-hydroxylysine synthase: BZ21_2543.
  N2-Citryl-N6-acetyl-N6-hydroxy-L-lysine => Aerobactin. N2-Citryl-N6-acetyl-N6-hydroxy-L-lysine + N6-Acetyl-N6-hydroxy-L-lysine + ATP <=> Aerobactin + AMP + Diphosphate (R10091, EC 6.3.2.39). Catalysed by aerobactin synthase: BZ21_2545.
